Core_model_1_0_0_alpha (Subasree514/Flux_Simulations): RSS
Organism: an organism or community that the file does not name
9 reactions.

1. h2s:gthox,Mitochondrial
   GSH + S-sulfanylglutathione <=> H2S + H+ + OXIDIZED-GLUTATHIONE  (mitochondrion)

2. Bifunctional L-3-cyanoalanine synthase,Mitochondrial, EC 4.4.1.9
   Hydrogen Cyanide + L-Cysteine <=> L-3-Cyanoalanine + H+ + H2S  (mitochondrion)

3. Hydrogen sulfide dissociation,Mitochondrial
   H2S <=> Hydrosulfide + H+  (mitochondrion)

4. Sulfide from hydrogen sulfide,Mitochondrial
   Hydrosulfide <=> Sulfide + H+  (mitochondrion)

5. Cysteine synthase,Mitochondrial, EC 2.5.1.47
   O-Acetyl-L-serine + H2S <=> H+ + L-Cysteine + Acetate  (mitochondrion)

6. Bifunctional D-cysteine desulfhydrase, Mitochondrial, EC 4.4.1.15
   Cysteine D + H2O => H2S + NH3 + Pyruvate  (mitochondrion)

7. Cysteine synthase,Cytoplasmic, EC 4.4.1.9
   L-Cysteine + Hydrogen Cyanide <=> L-3-Cyanoalanine + H+ + H2S  (cytoplasm)

8. RS_198
   Sulfite + H+ + H2S <=> H2 + Thiosulfate  (cytoplasm)

9. Spontaneous reaction
   H2O + Thiosulfate => H+ + Sulfate + H2S  (cytoplasm)